One subsystem of No description (hollyritch/MRChordlessCircuits), a genome-scale metabolic model of Thermococcus kodakarensis KOD1: 6 reactions and 5 genes.
The model file names no subsystems; reactions are grouped by the subsystem or pathway that their identifiers have in BiGG, VMH, KEGG or MetaCyc, so a group may be only a fragment of its pathway.

1. mnxr100348c0, EC 2.7.1.30
   H(+) + ADP + sn-glycerol 3-phosphate <=> ATP + glycerol  (generic compartment 1)
   Genes: glpK;TK1396

2. mnxr102543c0, EC 3.1.3.18, 3.1.3.29, 5.4.2.4
   2-phosphoglycolate + H2O <=> glycolate + phosphate  (generic compartment 1)
   Genes: TK_RS11590 [TK2301]

3. mnxr115917c0, EC 3.5.99.6
   alpha-D-glucosamine 6-phosphate + H2O <=> beta-D-fructose 6-phosphate + NH4(+)  (generic compartment 1)
   Genes: glmD;TK1755

4. mnxr145703c0, EC 5.4.2.2, 5.4.2.8
   alpha-D-mannose 1-phosphate <=> alpha-D-mannose 6-phosphate  (generic compartment 1)
   Genes: TK1108;Tko1621

5. mnxr146101c0, EC 5.4.2.7
   2-deoxy-alpha-D-ribose 1-phosphate <=> 2-deoxy-D-ribose 5-phosphate  (generic compartment 1)
   Genes: TK1777;Tko0866

6. mnxr189820c0, EC 5.4.2.2, 5.4.2.7
   alpha-D-ribose 1-phosphate + 2 H(+) <=> alpha-D-ribofuranose 5-phosphate  (generic compartment 1)
   Genes: TK1777;Tko0866

Genes: glpK;TK1396, TK_RS11590, glmD;TK1755, TK1108;Tko1621, TK1777;Tko0866

Subsystem: Alternate Carbon Metabolism